Vancomycin resistance - Aeromonas hydrophila J-1
KEGG pathway ahj01502
Organism: Aeromonas hydrophila J-1 (Prokaryotes > Bacteria > other Gammaproteobacteria > Aeromonas)
The steps and any description are KEGG's general ones. This genome's genes are matched to them by orthology.
Class: Human Diseases > Drug resistance: antimicrobial

Vancomycin (VCM) is a glycopeptide antibiotic agent that inhibits the synthesis of peptidolgycan in the production of bacterial cell walls. It is active in most Gram-positive bacteria and acts by binding to the D-Ala-D-Ala C-terminus of pentapeptide, thus blocking the addition of subunits to the peptidoglycan backbone. The resistance to VCM was first described among enterococci in the late 1980s in Europe. Subsequently, vancomycin-resistant enteococci (VRE) have been observed in many countries. The genes encoding resistance are carried on plasmids that can tranfer themselves from cell to cell and on tranponsons that can jump from plamids to the chromosome. Up to now, at least six resistance operon types are characterized, namely VanA, VanB, VanC, VanD, VanE and VanG. The VanA and VanB operons are detected on plasmids or in the chromosome, whereas the rest are found in the chromosome. In addition, Streptomyces, which is non-pathogenic, non-glycopeptide-producing actinomycete, also shows high-level resistance to VCM. In Streptomyces, novel genes (vanK and vanJ) are characterized with no counterparts found in the resistance clusters of pathogenic bacteria. The expression of vancomycin resistance pathway is induced by the VanS-VanR two component system, and D-Ala-D-Lac or D-Ala-D-Ser dipsipeptides are formed in place of D-Ala-D-Ala dipeptide. Thus, VCM cannot bind to pentadepsipeptide[D-Lac] or pentadepsipeptide[D-Ser]. The D-Ala-D-Lac variation shows high levels of resistance to VCM, especially in VanA type, wheras the D-Ala-D-Ser variation shows low levels of resistance. The modified pepidoglycan can interact with cross-linking enzymes (PBPs), thus cell wall is successfully formed.

Genes
* V469_12130: D-alanine--D-alanine ligase [K01921; EC 6.3.2.4]
* alr (V469_09190): alanine racemase [K01775; EC 5.1.1.1]
* alr (V469_17725): alanine racemase [K01775; EC 5.1.1.1]
* murF (V469_02015): UDP-N-acetylmuramoyl-tripeptide--D-alanyl-D-alanine ligase [K01929; EC 6.3.2.10]
* mraY (V469_02020): phospho-N-acetylmuramoyl-pentapeptide-transferase [K01000; EC 2.7.8.13]
* murG (V469_02035): UDP-diphospho-muramoylpentapeptide beta-N-acetylglucosaminyltransferase [K02563; EC 2.4.1.227]
